One subsystem of AGORA2 Haemophilus haemolyticus M21127, a genome-scale metabolic model of Haemophilus haemolyticus M21127, version 2.01: 6 reactions.
Reactions are grouped by the subsystem they have in other AGORA2 strains.

- ATP + Cobinamide + H+ <=> Adenosyl cobinamide + triphosphate(5-) in the cytoplasm. Cobinamide adenyltransferase (EC 2.5.1.17), no gene assigned. MetaNetX MNXR81868.
- Adenosyl cobinamide + ATP => Adenosyl cobinamide phosphate + ADP + H+ in the cytoplasm. Adenosyl cobinamide kinase (EC 2.7.1.156), no gene assigned. MetaNetX MNXR81559.
- Adenosyl cobinamide phosphate + GTP + H+ => Adenosine-GDP-cobinamide + Diphosphate in the cytoplasm. Adenosyl cobinamide phosphate guanyltransferase (EC 2.7.1.156), no gene assigned. MetaNetX MNXR356.
- Adenosine-GDP-cobinamide + N1-(alpha-D-ribosyl)-5,6-dimethylbenzimidazole => Adenosylcobalamin + GMP + H+ in the cytoplasm. Adenosylcobalamin 5-phosphate synthase (EC 3.1.3.73), no gene assigned. MetaNetX MNXR81563.
- 2 S-Adenosyl-L-methionine + Coproporphyrinogen III => 2 CO2 + 2 5-Deoxyadenosine + 2 L-methionine + Protoporphyrinogen IX in the cytoplasm. Oxygen Independent coproporphyrinogen-III oxidase (EC 1.3.99.22), no gene assigned. MetaNetX MNXR1273.
- N1-(5-Phospho-alpha-D-ribosyl)-5,6-dimethylbenzimidazole + H2O => phosphate + N1-(alpha-D-ribosyl)-5,6-dimethylbenzimidazole in the cytoplasm. alpha-ribazole 5-phosphate phosphatase (EC 3.1.3.-), no gene assigned. MetaNetX MNXR4671.

Subsystem: Vitamin B12 metabolism